Demand in an organism or community that the file does not name
Subsystem of pairedModel_1A01_Kbase.sbml_C1R06_Kbase (ashi198/FBA_analysis), a genome-scale metabolic model of an organism or community that the file does not name. It holds 2 reactions.
The model file names no subsystems; reactions are grouped by the subsystem or pathway that their identifiers have in BiGG, VMH, KEGG or MetaCyc, so a group may be only a fragment of its pathway.

Boundary reactions, cytosol_0, leaves the system: Biomass; Biomass.